Organism: Bacteroides graminisolvens DSM 19988 = JCM 15093
Category: Metabolite Pathway / Metabolic
Propagated by homology from SMP0653495

Description:
The metabolism of 1-Acyl-sn-glycero-3-phosphoethanolamine compounds represents a tightly coordinated sequence of biosynthetic and degradative processes that connect lipid metabolism with central carbon pathways such as glycolysis. The pathway typically begins with the formation of glycerol 3-phosphate, generated through the NADPH-dependent reduction of dihydroxyacetone phosphate (DHAP) by glycerol-3-phosphate dehydrogenase, linking the lipid pathway to glycolytic intermediates. This glycerol 3-phosphate then serves as a foundational scaffold for phospholipid biosynthesis. In the first acylation step, glycerol-3-phosphate acyltransferase transfers an acyl group from a corresponding acyl-CoA (such as lauroyl-, myristoyl-, or palmitoyl-CoA) to the sn-1 position, producing a lysophosphatidic acid (LysoPA) species. A second acyl chain, typically unsaturated, is added at the sn-2 position by 1-acylglycerol-3-phosphate O-acyltransferase, forming a fully acylated phosphatidic acid (PA). This PA is then activated by CDP-diglyceride synthetase using cytidine triphosphate (CTP) to yield CDP-diacylglycerol (CDP-DG), a key intermediate in the biosynthesis of phospholipids. Through the action of phosphatidylserine synthase, L-serine is incorporated to form phosphatidylserine (PS), which is subsequently decarboxylated by phosphatidylserine decarboxylase to produce phosphatidylethanolamine (PE). This PE can then undergo N-acylation of its ethanolamine headgroup, catalyzed by phospholipase A1, which transfers an additional acyl group (often saturated) from an acyl-CoA to form 1-Acyl-sn-glycero-3-phosphoethanolamine (N-acyl-PE). At this point, the N-acyl-PE molecule may function as a membrane-associated signaling or structural lipid. However, it can also be routed back into central metabolism. Glycerophosphoryl diester phosphodiesterase hydrolyzes the compound to yield 1-acyl-sn-glycerol 3-phosphate, ethanolamine, and a proton. The liberated ethanolamine is further catabolized by ethanolamine ammonia-lyase, which converts it into acetaldehyde and ammonia. Acetaldehyde is then oxidized by acetaldehyde dehydrogenase in the presence of NAD⁺ and Coenzyme A to form acetyl-CoA, a core metabolic intermediate that feeds directly into the TCA cycle or glycolysis via the acetyl-CoA.

Pathway: 1-Acyl-sn-glycero-3-phosphoglycerol (N-C14:0) metabolism (SMP0692223)